Reactions with no subsystem in an organism or community that the file does not name (part 2 of 2)
Subsystem of 2014_06_26_model (marichards/methanococcus), a genome-scale metabolic model of an organism or community that the file does not name. It holds 206 reactions and 103 genes.

- 7-methyl-3-hydroxy-octanoyl-ACP => H2O + 7-methyl-trans-oct-2-enoyl-ACP in the cytosol. 7-methyl-3-hydroxy-octanoyl-ACP hydro-lyase (EC 4.2.1.0), no gene assigned.
- H + NADPH + 7-methyl-trans-oct-2-enoyl-ACP => NADP + 7-methyl-octanoyl-ACP in the cytosol. 7-methyl-trans-oct-2-enoyl-ACP:NADP+ oxidoreductase (A-specific) (EC 1.3.1.0), no gene assigned.
- H + Malonyl-acyl-carrierprotein- + 7-methyl-octanoyl-ACP => CO2 + ACP + 9-methyl-3-oxo-decanoyl-ACP in the cytosol. 7-methyl-octanoyl-ACP:malonyl-[acyl-carrier-protein] C-acyltransferase (decarboxylating) (EC 2.3.1.0), encoded by mmp1211.
- H + NADPH + 9-methyl-3-oxo-decanoyl-ACP => NADP + 9-methyl-3-hydroxy-decanoyl-ACP in the cytosol. 9-methyl-3-oxo-decanoyl-ACP:NADP+ oxidoreductase (EC 1.1.1.0), no gene assigned.
- 9-methyl-3-hydroxy-decanoyl-ACP => H2O + 9-methyl-trans-dec-2-enoyl-ACP in the cytosol. 9-methyl-3-hydroxy-decanoyl-ACP hydro-lyase (EC 4.2.1.0), no gene assigned.
- H + NADPH + 9-methyl-trans-dec-2-enoyl-ACP => NADP + 9-methyl-decanoyl-ACP in the cytosol. 9-methyl-trans-dec-2-enoyl-ACP:NADP+ oxidoreductase (A-specific) (EC 1.3.1.0), no gene assigned.
- H + Malonyl-acyl-carrierprotein- + 9-methyl-decanoyl-ACP => CO2 + ACP + 11-methyl-3-oxo-dodecanoyl-ACP in the cytosol. 9-methyl-decanoyl-ACP:malonyl-[acyl-carrier-protein] C-acyltransferase (decarboxylating) (EC 2.3.1.0), encoded by mmp1211.
- H + NADPH + 11-methyl-3-oxo-dodecanoyl-ACP => NADP + 11-methyl-3-hydroxy-dodecanoyl-ACP in the cytosol. 11-methyl-3-oxo-dodecanoyl-ACP:NADP+ oxidoreductase (EC 1.1.1.0), no gene assigned.
- 11-methyl-3-hydroxy-dodecanoyl-ACP => H2O + 11-methyl-trans-dodec-2-enoyl-ACP in the cytosol. 11-methyl-3-hydroxy-dodecanoyl-ACP hydro-lyase (EC 4.2.1.0), no gene assigned.
- H + NADPH + 11-methyl-trans-dodec-2-enoyl-ACP => NADP + 11-methyl-dodecanoyl-ACP in the cytosol. 11-methyl-trans-dodec-2-enoyl-ACP:NADP+ oxidoreductase (A-specific) (EC 1.3.1.0), no gene assigned.
- H + Malonyl-acyl-carrierprotein- + 11-methyl-dodecanoyl-ACP => CO2 + ACP + 13-methyl-3-oxo-tetra-decanoyl-ACP in the cytosol. 11-methyl-dodecanoyl-ACP:malonyl-[acyl-carrier-protein] C-acyltransferase (decarboxylating) (EC 2.3.1.0), encoded by mmp1211.
- H + NADPH + 13-methyl-3-oxo-tetra-decanoyl-ACP => NADP + 13-methyl-3-hydroxy-tetra-decanoyl-ACP in the cytosol. 13-methyl-3-oxo-tetra-decanoyl-ACP:NADP+ oxidoreductase (EC 1.1.1.0), no gene assigned.
- 13-methyl-3-hydroxy-tetra-decanoyl-ACP => H2O + 13-methyl-trans-tetra-dec-2-enoyl-ACP in the cytosol. 13-methyl-3-hydroxy-tetra-decanoyl-ACP hydro-lyase (EC 4.2.1.0), no gene assigned.
- H + NADPH + 13-methyl-trans-tetra-dec-2-enoyl-ACP => NADP + 13-methyl-tetra-decanoyl-ACP in the cytosol. 13-methyl-trans-tetra-dec-2-enoyl-ACP:NADP+ oxidoreductase (A-specific) (EC 1.3.1.0), no gene assigned.
- H + Malonyl-acyl-carrierprotein- + 13-methyl-tetra-decanoyl-ACP => CO2 + ACP + 15-methyl-3-oxo-hexa-decanoyl-ACP in the cytosol. 13-methyl-tetra-decanoyl-ACP:malonyl-[acyl-carrier-protein] C-acyltransferase (decarboxylating) (EC 2.3.1.0), encoded by mmp1211.
- H + NADPH + 15-methyl-3-oxo-hexa-decanoyl-ACP => NADP + 15-methyl-3-hydroxy-hexa-decanoyl-ACP in the cytosol. 15-methyl-3-oxo-hexa-decanoyl-ACP:NADP+ oxidoreductase (EC 1.1.1.0), no gene assigned.
- 15-methyl-3-hydroxy-hexa-decanoyl-ACP => H2O + 15-methyl-trans-hexa-dec-2-enoyl-ACP in the cytosol. 15-methyl-3-hydroxy-hexa-decanoyl-ACP hydro-lyase (EC 4.2.1.0), no gene assigned.
- H + NADH + 15-methyl-trans-hexa-dec-2-enoyl-ACP => NAD + 15-methyl-hexa-decanoyl-ACP in the cytosol. 15-methyl-trans-hexa-dec-2-enoyl-ACP:NAD+ oxidoreductase (A-specific) (EC 1.3.1.0), no gene assigned.
- CoA + 15-methyl-hexa-decanoyl-ACP => Iso C170 CoA C38H64N7O17P3S1 + ACP in the cytosol. 15-methyl-hexa-decanoyl-ACP:[acyl-carrier-protein] transferase (EC 2.3.1.0), no gene assigned.
- ACP + 2-Methylbutyryl-CoA => CoA + 2-methylbutyryl-ACP in the cytosol. 2-methylbutanoyl-CoA:[acyl-carrier-protein] transferase (EC 2.3.1.0), no gene assigned.
- H + Malonyl-acyl-carrierprotein- + 2-methylbutyryl-ACP => CO2 + ACP + 4-methyl-3-oxo-hexanoyl-ACP in the cytosol. 4-methyl-3-oxo-hexanoyl-ACP:malonyl-[acyl-carrier-protein] C-acyltransferase (decarboxylating) (EC 2.3.1.0), encoded by mmp1211.
- H + NADPH + 4-methyl-3-oxo-hexanoyl-ACP => NADP + 4-methyl-3-hydroxy-hexanoyl-ACP in the cytosol. 4-methyl-3-oxo-hexanoyl-ACP:NADP+ oxidoreductase (EC 1.1.1.0), no gene assigned.
- 4-methyl-3-hydroxy-hexanoyl-ACP => H2O + 4-methyl-trans-hex-2-enoyl-ACP in the cytosol. 4-methyl-3-hydroxy-hexanoyl-ACP hydro-lyase (EC 4.2.1.0), no gene assigned.
- H + NADPH + 4-methyl-trans-hex-2-enoyl-ACP => NADP + 4-methyl-hexanoyl-ACP in the cytosol. 4-methyl-trans-hex-2-enoyl-ACP:NADP+ oxidoreductase (A-specific) (EC 1.3.1.0), no gene assigned.
- H + Malonyl-acyl-carrierprotein- + 4-methyl-hexanoyl-ACP => CO2 + ACP + 6-methyl-3-oxo-octanoyl-ACP in the cytosol. 4-methyl-hexanoyl-ACP:malonyl-[acyl-carrier-protein] C-acyltransferase (decarboxylating) (EC 2.3.1.0), encoded by mmp1211.
- H + NADPH + 6-methyl-3-oxo-octanoyl-ACP => NADP + 6-methyl-3-hydroxy-octanoyl-ACP in the cytosol. 6-methyl-3-oxo-octanoyl-ACP:NADP+ oxidoreductase (EC 1.1.1.0), no gene assigned.
- 6-methyl-3-hydroxy-octanoyl-ACP => H2O + 6-methyl-trans-oct-2-enoyl-ACP in the cytosol. 6-methyl-3-hydroxy-octanoyl-ACP hydro-lyase (EC 4.2.1.0), no gene assigned.
- H + NADPH + 6-methyl-trans-oct-2-enoyl-ACP => NADP + 6-methyl-octanoyl-ACP in the cytosol. 6-methyl-trans-oct-2-enoyl-ACP:NADP+ oxidoreductase (A-specific) (EC 1.3.1.0), no gene assigned.
- H + Malonyl-acyl-carrierprotein- + 6-methyl-octanoyl-ACP => CO2 + ACP + 8-methyl-3-oxo-decanoyl-ACP in the cytosol. 6-methyl-octanoyl-ACP:malonyl-[acyl-carrier-protein] C-acyltransferase (decarboxylating) (EC 2.3.1.0), encoded by mmp1211.
- H + NADPH + 8-methyl-3-oxo-decanoyl-ACP => NADP + 8-methyl-3-hydroxy-decanoyl-ACP in the cytosol. 8-methyl-3-oxo-decanoyl-ACP:NADP+ oxidoreductase (EC 1.1.1.0), no gene assigned.
- 8-methyl-3-hydroxy-decanoyl-ACP => H2O + 8-methyl-trans-dec-2-enoyl-ACP in the cytosol. 8-methyl-3-hydroxy-decanoyl-ACP hydro-lyase (EC 4.2.1.0), no gene assigned.
- H + NADPH + 8-methyl-trans-dec-2-enoyl-ACP => NADP + 8-methyl-decanoyl-ACP in the cytosol. 8-methyl-trans-dec-2-enoyl-ACP:NADP+ oxidoreductase (A-specific) (EC 1.3.1.0), no gene assigned.
- H + Malonyl-acyl-carrierprotein- + 8-methyl-decanoyl-ACP => CO2 + ACP + 10-methyl-3-oxo-dodecanoyl-ACP in the cytosol. 8-methyl-decanoyl-ACP:malonyl-[acyl-carrier-protein] C-acyltransferase (decarboxylating) (EC 2.3.1.0), encoded by mmp1211.
- H + NADPH + 10-methyl-3-oxo-dodecanoyl-ACP => NADP + 10-methyl-3-hydroxy-dodecanoyl-ACP in the cytosol. 10-methyl-3-oxo-dodecanoyl-ACP:NADP+ oxidoreductase (EC 1.1.1.0), no gene assigned.
- 10-methyl-3-hydroxy-dodecanoyl-ACP => H2O + 10-methyl-trans-dodec-2-enoyl-ACP in the cytosol. 10-methyl-3-hydroxy-dodecanoyl-ACP hydro-lyase (EC 4.2.1.0), no gene assigned.
- H + NADPH + 10-methyl-trans-dodec-2-enoyl-ACP => NADP + 10-methyl-dodecanoyl-ACP in the cytosol. 10-methyl-trans-dodec-2-enoyl-ACP:NADP+ oxidoreductase (A-specific) (EC 1.3.1.0), no gene assigned.
- H + Malonyl-acyl-carrierprotein- + 10-methyl-dodecanoyl-ACP => CO2 + ACP + 12-methyl-3-oxo-tetra-decanoyl-ACP in the cytosol. 10-methyl-dodecanoyl-ACP:malonyl-[acyl-carrier-protein] C-acyltransferase (decarboxylating) (EC 2.3.1.0), encoded by mmp1211.
- H + NADPH + 12-methyl-3-oxo-tetra-decanoyl-ACP => NADP + 12-methyl-3-hydroxy-tetra-decanoyl-ACP in the cytosol. 12-methyl-3-oxo-tetra-decanoyl-ACP:NADP+ oxidoreductase (EC 1.1.1.0), no gene assigned.
- 12-methyl-3-hydroxy-tetra-decanoyl-ACP => H2O + 12-methyl-trans-tetra-dec-2-enoyl-ACP in the cytosol. 12-methyl-3-hydroxy-tetra-decanoyl-ACP hydro-lyase (EC 4.2.1.0), no gene assigned.
- H + NADPH + 12-methyl-trans-tetra-dec-2-enoyl-ACP => NADP + 12-methyl-tetra-decanoyl-ACP in the cytosol. 12-methyl-trans-tetra-dec-2-enoyl-ACP:NADP+ oxidoreductase (A-specific) (EC 1.3.1.0), no gene assigned.
- H + Malonyl-acyl-carrierprotein- + 12-methyl-tetra-decanoyl-ACP => CO2 + ACP + 14-methyl-3-oxo-hexa-decanoyl-ACP in the cytosol. 12-methyl-tetra-decanoyl-ACP:malonyl-[acyl-carrier-protein] C-acyltransferase (decarboxylating) (EC 2.3.1.0), encoded by mmp1211.
- H + NADPH + 14-methyl-3-oxo-hexa-decanoyl-ACP => NADP + 14-methyl-3-hydroxy-hexa-decanoyl-ACP in the cytosol. 14-methyl-3-oxo-hexa-decanoyl-ACP:NADP+ oxidoreductase (EC 1.1.1.0), no gene assigned.
- 14-methyl-3-hydroxy-hexa-decanoyl-ACP => H2O + 14-methyl-trans-hexa-dec-2-enoyl-ACP in the cytosol. 14-methyl-3-hydroxy-hexa-decanoyl-ACP hydro-lyase (EC 4.2.1.0), no gene assigned.
- H + NADH + 14-methyl-trans-hexa-dec-2-enoyl-ACP => NAD + 14-methyl-hexa-decanoyl-ACP in the cytosol. 14-methyl-trans-hexa-dec-2-enoyl-ACP:NAD+ oxidoreductase (A-specific) (EC 1.3.1.0), no gene assigned.
- CoA + 14-methyl-hexa-decanoyl-ACP => Anteiso C170 CoA C38H64N7O17P3S1 + ACP in the cytosol. 14-methyl-hexa-decanoyl-ACP:[acyl-carrier-protein] transferase (EC 2.3.1.0), no gene assigned.
- Myristoyl-CoA + ACP => CoA + Myristoyl-ACP in the cytosol. tetradecanoyl-ACP:[acyl-carrier-protein] transferase, no gene assigned.
- ACP + Isovaleryl-CoA => CoA + isovaleryl-ACP in the cytosol. 3-methylbutanoyl-CoA:[acyl-carrier-protein] transferase (EC 2.3.1.0), no gene assigned.
- H + Malonyl-acyl-carrierprotein- + isovaleryl-ACP => CO2 + ACP + 5-methyl-3-oxo-hexanoyl-ACP in the cytosol. 3-methylbutanoyl-ACP:malonyl-[acyl-carrier-protein] C-acyltransferase (decarboxylating) (EC 2.3.1.0), encoded by mmp1211.
- H + NADPH + 5-methyl-3-oxo-hexanoyl-ACP => NADP + 5-methyl-3-hydroxy-hexanoyl-ACP in the cytosol. 5-methyl-3-oxo-hexanoyl-ACP:NADP+ oxidoreductase (EC 1.1.1.0), no gene assigned.
- 5-methyl-3-hydroxy-hexanoyl-ACP => H2O + 5-methyl-trans-hex-2-enoyl-ACP in the cytosol. 5-methyl-3-hydroxy-hexanoyl-ACP hydro-lyase (EC 4.2.1.0), no gene assigned.
- H + NADPH + 5-methyl-trans-hex-2-enoyl-ACP => NADP + 5-methyl-hexanoyl-ACP in the cytosol. 5-methyl-trans-hex-2-enoyl-ACP:NADP+ oxidoreductase (A-specific) (EC 1.3.1.0), no gene assigned.
- ALCTT + TPP <=> Pyruvate + 2-Hydroxyethyl-ThPP in the cytosol. 2-Acetolactate pyruvate-lyase (carboxylating) (EC 2.2.1.6), encoded by mmp0651 and mmp0650.
- 2-Hydroxyethyl-ThPP + 2-Oxobutyrate <=> 2-Aceto-2-hydroxybutanoate + TPP in the cytosol. (S)-2-Aceto-2-hydroxybutanoate pyruvate-lyase (carboxylating) (EC 2.2.1.6), encoded by mmp0651 and mmp0650.
- CO2 + Pyruvate + SHCHC => H + 2-Oxoglutarate + Isochorismate in the cytosol. isochorismate:2-oxoglutarate:cyclodienyltransferase(decarboxylating, (EC 2.5.1.64, 4.1.1.71, 4.1.3.-), no gene assigned.
- 24 UDP-N-acetylglucosamine + Anteisopentadecanoyllipoteichoic_acid_n=24__linked__unsubstituted <=> 24 UDP + Anteisopentadecanoyllipoteichoic_acid_n=24__linked__N-acetyl-D-glucosamine in the cytosol. anteisopentadecanoyl-lipoteichoic acid synthesis (n=24), linked, N-acetylglucosamine substituted (EC 2.7.8.-), encoded by mmp1423.
- CTP + 1_2-dianteisopentadecanoyl-sn-glycerol_3-phosphate <=> CDP-1_2-dianteisopentadecanoylglycerol + PPi in the cytosol. anteisopentadecanoyl-phosphatidate cytidylyltransferase (EC 2.7.7.41), encoded by mmp1698.
- L-Serine + CDP-1_2-dianteisopentadecanoylglycerol => H + Dianteisopentadecanoylphosphatidylserine + CMP in the cytosol. anteisopentadecanoyl-CDPdiacylglycerol-serine O-phosphatidyltransferase (EC 2.7.8.8), encoded by mmp1171.
- CTP + 1_2-dihexadec-9-enoyl-sn-glycerol_3-phosphate <=> PPi + CDP-1_2-dihexadec-9-enoylglycerol in the cytosol. CDP-diacylglycerol synthetase (n-C16:1) (EC 2.7.7.41), encoded by mmp1698.
- L-Serine + CDP-1_2-dihexadec-9-enoylglycerol => H + CMP + phosphatidylserine_dihexadec-9-enoyl in the cytosol. Phosphatidylserine syntase (n-C16:1) (EC 2.7.8.8), encoded by mmp1171.
- H + CoA + ATP + hexadecenoate => PPi + AMP + Hexadecenoyl-CoA in the cytosol. fatty-acid--CoA ligase (hexadecenoate), peroxisomal, encoded by mmp0566.
- 24 UDP-N-acetylglucosamine + Isopentadecanoyllipoteichoic_acid_n=24__linked__unsubstituted <=> 24 UDP + Isopentadecanoyllipoteichoic_acid_n=24__linked__N-acetyl-D-glucosamine in the cytosol. isopentadecanoyl-lipoteichoic acid synthesis (n=24), linked, N-acetylglucosamine substituted (EC 2.7.8.-), encoded by mmp1423.
- H2O + 5-Hydroxyisourate => CO2 + R-Allantoin in the cytosol. rxn04132, no gene assigned.
- H2O + 5-Hydroxyisourate => CO2 + Allantoin in the cytosol. rxn04133, no gene assigned.
- H + AMP + Triphosphate => ADP + PPi in the cytosol. adenylate kinase (Inorganic triphosphate), no gene assigned.
- O2 + Taurine + FMNH2 => Sulfite + H2O + Aminoacetaldehyde + FMN in the cytosol. FMN-dependent monooxygenase (taurine) (EC 1.14.14.5), encoded by mmp0058.
- H2O + NAD + Aminoacetaldehyde => 2 H + NADH + Glycine in the cytosol. aldehyde dehydrogenase (aminoacetaldehyde, NAD), encoded by mmp1487.
- FMN + (2R,3S,4R,5R)-2,3,4,5,6-pentahydroxyhexanal => Riboflavin + Glucose-1-phosphate in the cytosol. D-Glucose-1-phosphate:riboflavin 5'-phosphotransferase (EC 2.7.1.42), no gene assigned.
- ATP + heptosyl-heptosyl-kdo2-lipidA => ADP + phospho-heptosyl-heptosyl-kdo2-lipidA in the cytosol. LPS heptose kinase I (LPS core synthesis), no gene assigned.
- ADP-L-glycero-D-manno-heptose + phospho-heptosyl-heptosyl-kdo2-lipidA => ADP + heptosyl-phospho-heptosyl-heptosyl-kdo2-lipidA in the cytosol. heptosyltransferase III (LPS core synthesis), no gene assigned.
- ATP + heptosyl-phospho-heptosyl-heptosyl-kdo2-lipidA => ADP + phospho-heptosyl-phospho-heptosyl-heptosyl-kdo2-lipidA in the cytosol. LPS heptose kinase II (LPS core synthesis), no gene assigned.
- CMP-KDO + phospho-heptosyl-phospho-heptosyl-heptosyl-kdo2-lipidA => CMP + kdo-phospho-heptosyl-phospho-heptosyl-heptosyl-kdo2-lipidA in the cytosol. 3-deoxy-D-manno-octulosonic acid transferase III (LPS core biosynthesis), no gene assigned.
- dTDP-rhamnose + kdo-phospho-heptosyl-phospho-heptosyl-heptosyl-kdo2-lipidA => dTDP + inner_core_oligosaccharide_lipid_A in the cytosol. rhamnosyltransferase I (LPS core biosynthesis), no gene assigned.
- UDP-glucose + inner_core_oligosaccharide_lipid_A => UDP + glucosyl-inner_core_oligosaccharide_lipid_A in the cytosol. glucosyltransferase I (LPS core synthesis), encoded by mmp1293.
- UDP-glucose + glucosyl-inner_core_oligosaccharide_lipid_A => UDP + galactosyl-glucosyl-inner_core_oligosaccharide_lipid_A in the cytosol. galactosyltransferase I (LPS core synthesis), no gene assigned.
- UDP-glucose + galactosyl-glucosyl-inner_core_oligosaccharide_lipid_A => UDP + glucosyl-galactosyl-glucosyl-inner_core_oligosaccharide_lipid_A in the cytosol. glucosyltransferase II (LPS core synthesis), no gene assigned.
- UDP-glucose + glucosyl-galactosyl-glucosyl-inner_core_oligosaccharide_lipid_A => UDP + glucosyl-glucosyl-galactosyl-glucosyl-inner_core_oligosaccharide_lipid_A in the cytosol. glucosyltransferase III (LPS core synthesis), no gene assigned.
- ADP-L-glycero-D-manno-heptose + glucosyl-glucosyl-galactosyl-glucosyl-inner_core_oligosaccharide_lipid_A => ADP + core_oligosaccharide_lipid_A in the cytosol. heptosyltransferase IV (LPS core synthesis), encoded by mmp0356.
- dATP + GMP => dADP + GDP in the cytosol. guanylate kinase (GMP:dATP), no gene assigned.
- O2 + 2-Octaprenyl-6-methoxyphenol => H2O + 2-Octaprenyl-6-methoxy-1_4-benzoquinone in the cytosol. 2-octaprenyl-6-methoxyphenol hydroxylase, no gene assigned.
- Undecaprenyl-diphospho-N-acetylmuramoyl-N-acetylglucosamine-L-ala-D-glu-meso-2-6-diaminopimeloyl-D-ala-D-ala + Peptidoglycan_polymer_n-1_subunits => Bactoprenyl_diphosphate + Peptidoglycan_polymer_n_subunits in the cytosol. Peptidoglycan subunit synthesis, no gene assigned.
- H2O + Adenosine_3-5-bisphosphate => H + Phosphate + AMP in the cytosol. Adenosine 3',5'-bisphosphate 3'(2')-phosphohydrolase (EC 3.1.3.7), no gene assigned.
- O2 + 2 2-Octaprenylphenol => 2 2-Octaprenyl-6-hydroxyphenol in the cytosol. 2-octaprenylphenol hydroxylase, no gene assigned.
- 3 H2O + 2 NAD + 2_3-diketo5-methylthio-1-phosphopentane => 5 H + Phosphate + Formate + 2 NADH + 4-methylthio_2-oxobutyrate in the cytosol. 2,3-diketo-5-methylthio-1-phosphopentane degradation reaction, no gene assigned.
- Isopentenyldiphosphate + pendp => PPi + all-trans-Hexaprenyl_diphosphate in the cytosol. PPTT (EC 2.5.1.-, 2.5.1.33), encoded by mmp0045.
- Isopentenyldiphosphate + all-trans-Hexaprenyl_diphosphate <=> PPi + all-trans-Heptaprenyl_diphosphate in the cytosol. trans-hexaprenyltranstransferase (EC 2.5.1.-, 2.5.1.30), encoded by mmp0045.
- Isopentenyldiphosphate + all-trans-Heptaprenyl_diphosphate => PPi + Farnesylfarnesylgeraniol in the cytosol. rxn12008 (EC 2.5.1.-), encoded by mmp0045.
- Reduced thioredoxin + APS => Oxidized thioredoxin + Sulfite + AMP in the cytosol. APSPTi (EC 1.8.4.10), encoded by mmp1681.
- CoM-S-S-CoB + 2 H2 + Fdox*1 => 2 H + CoM + HTP + Fdred*1 in the cytosol. HdrABC, encoded by (mmp0825 or mmp1607) and ((mmp1053 and mmp1054) or (mmp1155 and mmp1154)).
- H + NADH + 2-(sulfomethyl)thiazolidine-4-carboxylate <=> NAD + sulfoethylcysteine in the cytosol. sulfoethylcysteine synthase, no gene assigned.
- Fumarate + Menaquinol_8 <=> Succinate + Menaquinone_8 in the cytosol. fumarate reductase (EC 1.3.99.1), encoded by (mmp1277 and mmp1067) or mmp1277.
- Menaquinone_8 + S-Dihydroorotate => Menaquinol_8 + Orotate in the cytosol. dihydroorotic acid (menaquinone-8) (EC 1.3.3.1), encoded by mmp0439 and mmp0919.
- Fumarate + 2-Demethylmenaquinol_8 <=> Succinate + 2-Demethylmenaquinone_8 in the cytosol. fumarate reductase (EC 1.3.99.1), encoded by (mmp1277 and mmp1067) or mmp1277.
- S-Adenosyl-L-methionine + 2-Demethylmenaquinone_8 => H + Menaquinone_8 + S-Adenosyl-homocysteine in the cytosol. S-adenosylmethione:2-demethylmenaquinone methyltransferase, encoded by mmp0497.
- S-Adenosyl-L-methionine + Cobalt-precorrin_2 <=> H + S-Adenosyl-homocysteine + Cobalt-precorrin_3 in the cytosol. S-adenosyl-L-methionine:cobalt-factor-II C20-methyltransferase (EC 2.1.1.151), encoded by mmp0319.
- H + S-Adenosyl-homocysteine + Menaquinone_7 => S-Adenosyl-L-methionine + 2dmmq7 in the cytosol. S-adenosylmethione:2-demthylmenaquinone methyltransferase (menaquinone 7), no gene assigned.
- CO2 + NADH + PPi + 2dmmq7 => NAD + all-trans-Heptaprenyl_diphosphate + 1-4-Dihydroxy-2-naphthoate in the cytosol. DHNAOT7, no gene assigned.
- CoA + 1-4-Dihydroxy-2-naphthoate => Succinylbenzoyl-CoA in the cytosol. O-Succinylbenzoyl-CoA 1,4-dihydroxy-2-naphthoate-lyase (EC 4.1.3.36), no gene assigned.
- S-Adenosyl-L-methionine + Dethiobiotin + S => H + L-Methionine + 5'-Deoxyadenosine + BIOT in the cytosol. Biotin synthase (EC 2.8.1.6), encoded by mmp1238.
- Tetrahydropteroyltri-L-glutamate + S-Adenosyl-L-methionine => H + 5-Methyltetrahydropteroyltri-L-glutamate + S-Adenosyl-homocysteine in the cytosol. Methyltransferase (EC 2.1.1.-), encoded by mmp0401.
- H2O + 2-Demethylmenaquinone_8 + CH33N => H + 2-Demethylmenaquinol_8 + CH33NO in the cytosol. Trimethylamine N-oxide reductase (demethylmenaquinol 8), encoded by mmp1502.
- 3 Succinate + Protoporphyrin => 3 Fumarate + ProtoporphyrinogenIX in the cytosol. protoporphyrinogen oxidase (anaerobic) (EC 1.3.3.4), no gene assigned.